One subsystem of m-thermo (biosustain/CO2_fixation_models), a genome-scale metabolic model of an organism or community that the file does not name: 15 reactions and 13 genes.

- Uridine-triphosphate + alpha-D-galactose-1-phosphate ⇌ Pyrophosphate + UDPgalactose in the cytoplasm. UTP:alpha-D-hexose-1-phosphate uridylyltransferase (EC 2.7.7.10), encoded by Moth_1935.
- UDP-alpha-D-glucose ⇌ UDPgalactose in the cytoplasm. UDPglucose 4-epimerase (EC 5.1.3.2), encoded by Moth_0673 or Moth_0751.
- Uridine-triphosphate + D-Glucose1-phosphate ⇌ Pyrophosphate + UDP-alpha-D-glucose in the cytoplasm. UTP:alpha-D-glucose-1-phosphate uridylyltransferase (EC 2.7.7.9), encoded by Moth_1369.
- Adenosine-5'-triphosphate + H+ + Propionate-(n-C3:0) ⇌ Adenosine-5'-diphosphate + Propionyl-phosphate in the cytoplasm. Propionate kinase (EC 2.7.2.1), encoded by Moth_0940.
- Adenosine-5'-triphosphate + Glyceric-acid ⇌ Adenosine-5'-diphosphate + DL-Glycerate-3-phosphate in the cytoplasm. ATP:(R)-glycerate 3-phosphotransferase (EC 2.7.1.31), encoded by Moth_0404.
- D-Tagatose-1,6-biphosphate ⇌ Glyceraldehyde-3-phosphate + dihydroxy-acetone-phosphate in the cytoplasm. D-Tagatose 1,6-bisphosphate triosephosphate lyase (EC 4.1.2.40), encoded by Moth_0609.
- fructose-1-phosphate ⇌ dihydroxy-acetone-phosphate + D-Glyceraldehyde in the cytoplasm. D-Fructose 1-phosphate D-glyceraldehyde-3-phosphate-lyase (EC 4.1.2.13), encoded by Moth_2404.
- Sedoheptulose-1,7-bisphosphate ⇌ D-Erythrose4-phosphate + dihydroxy-acetone-phosphate in the cytoplasm. Sedoheptulose 1,7-bisphosphate D-glyceraldehyde-3-phosphate-lyase (EC 4.1.2.13), encoded by Moth_2404.
- Adenosine-5'-triphosphate + CoenzymeA + H+ + Acetate → Adenosine-5'-phosphate + Acetyl-coenzyme A + Pyrophosphate in the cytoplasm. Acetate:CoA ligase (AMP-forming) (EC 6.2.1.1), encoded by Moth_2170.
- H+ + Nicotinamideadeninedinucleotide-reduced + 3-Hydroxypyruvic-acid → Nicotinamideadeninedinucleotide + Glyceric-acid in the cytoplasm. D-Glycerate:NADP+ 2-oxidoreductase (EC 1.1.1.26), encoded by Moth_1954.
- Nicotinamideadeninedinucleotidephosphate-reduced + H+ + 3-Hydroxypyruvic-acid → Nicotinamideadeninedinucleotidephosphate + Glyceric-acid in the cytoplasm. D-Glycerate:NADP+ 2-oxidoreductase (EC 1.1.1.79), encoded by Moth_1954.
- CoenzymeA + Pyroracemic-acid → Acetyl-coenzyme A + Formate in the cytoplasm. pyruvate formate lyase (EC 2.3.1.54), encoded by Moth_0877.
- H+ + Nicotinamideadeninedinucleotide-reduced + Glyoxylic acid → Nicotinamideadeninedinucleotide + Hydroxyacetic-acid in the cytoplasm. Glycolate:NAD+ oxidoreductase (EC 1.1.1.26), encoded by Moth_1954.
- dioxygen + Hydroxyacetic-acid → Hydrogenperoxide + Glyoxylic acid in the cytoplasm. (S)-2-Hydroxy-acid:oxygen 2-oxidoreductase (EC 1.1.3.15), encoded by Moth_0037 and Moth_2307.
- Nicotinamideadeninedinucleotidephosphate-reduced + H+ + Glyoxylic acid → Nicotinamideadeninedinucleotidephosphate + Hydroxyacetic-acid in the cytoplasm. Glycolate:NADP+ oxidoreductase (EC 1.1.1.79), encoded by Moth_1954.

Genes: Moth_1935, Moth_1369, Moth_0404, Moth_0940, Moth_0609, Moth_0673, Moth_0751, Moth_2170, Moth_2404, Moth_1954, Moth_0037, Moth_2307, Moth_0877

Subsystem: Carbohydrate Metabolism